Organism: Homo sapiens
Category: Metabolite Pathway / Metabolic

Description:
A triglyceride (TG, triacylglycerol, TAG, or triacylglyceride) is an ester derived from glycerol and three fatty acids. Triglycerides are the main constituents of body fat in humans and other animals, as well as vegetable fat. They are also present in the blood to enable the bidirectional transference of adipose fat and blood glucose from the liver, and are a major component of human skin oils. (Wikipedia) De novo biosynthesis of triglycerides is also known as the phosphatidic acid pathway, and it is mainly associated with the liver and adipose tissue. All membrane-localized enzymes are coloured dark green in the image. First, dihydroxyacetone phosphate (or glycerone phosphate) from glycolysis is used by the cytosolic enzyme glycerol-3-phosphate dehydrogenase [NAD(+)] to synthesize sn-glycerol 3-phosphate. Second, the mitochondrial outer membrane enzyme glycerol-3-phosphate acyltransferase esterifies an acyl-group to the sn-1 position of sn-glycerol 3-phosphate to form 1-acyl-sn-glycerol 3-phosphate (lysophosphatidic acid or LPA). The next three steps are localized to the endoplasmic reticulum membrane. The enzyme 1-acyl-sn-glycerol-3-phosphate acyltransferase converts LPA into phosphatidic acid (1,2-diacyl-sn-glycerol 3-phosphate) by esterifying an acyl-group to the sn-2 position of the glycerol backbone. Next, magnesium-dependent phosphatidate phosphatase catalyzes the conversion of phosphatidic acid into diacylglycerol. Last, the enzyme diacylglycerol O-acyltransferase synthesizes triacylglycerol from diacylglycerol and a fatty acyl-CoA.

Reactions:
1. NADH + Dihydroxyacetone phosphate + Hydrogen Ion => NAD + Glycerol 3-phosphate; catalyst: Glycerol-3-phosphate dehydrogenase [NAD(+)], cytoplasmic (GPD1)
2. Anteisoheneicosanoyl-CoA + Glycerol 3-phosphate => Coenzyme A + LPA(a-21:0/0:0); catalyst: Glycerol-3-phosphate acyltransferase 1, mitochondrial (GPAM)
3. Isotetradecanoyl-CoA + LPA(a-21:0/0:0) => Coenzyme A + PA(a-21:0/i-14:0); catalyst: 1-acyl-sn-glycerol-3-phosphate acyltransferase alpha (AGPAT1)
4. Water + PA(a-21:0/i-14:0) => DG(a-21:0/i-14:0/0:0) + Phosphate; catalyst: Phosphatidate phosphatase LPIN1 (LPIN1)
5. Heneicosanoyl-CoA + DG(a-21:0/i-14:0/0:0) => Coenzyme A + TG(a-21:0/i-14:0/21:0); catalyst: Diacylglycerol O-acyltransferase 1 (DGAT1)

Linked pathways:
Glycolysis via Dihydroxyacetone phosphate

Proteins:
Glycerol-3-phosphate acyltransferase 1, mitochondrial (GPAM, Q9HCL2); Glycerol-3-phosphate dehydrogenase [NAD(+)], cytoplasmic (GPD1, P21695); 1-acyl-sn-glycerol-3-phosphate acyltransferase alpha (AGPAT1, Q99943); Diacylglycerol O-acyltransferase 1 (DGAT1, O75907); Phosphatidate phosphatase LPIN1 (LPIN1, Q14693)

Metabolites:
Anteisoheneicosanoyl-CoA; Coenzyme A; DG(a-21:0/i-14:0/0:0); Dihydroxyacetone phosphate; Glycerol 3-phosphate; Heneicosanoyl-CoA; Hydrogen Ion; Isotetradecanoyl-CoA; LPA(a-21:0/0:0); NAD; NADH; PA(a-21:0/i-14:0); Phosphate; TG(a-21:0/i-14:0/21:0); Water

References:
PMID 18238778, PMID 21873652, PMID 16214399, PMID 8944226, PMID 24549054, PMID 7772607, PMID 14702039, PMID 17974005

Pathway: De Novo Triacylglycerol Biosynthesis TG(a-21:0/i-14:0/21:0) (SMP0038455, PW039359)